Reactions with no subsystem in Neobacillus drentensis (part 1 of 3)
Subsystem of 220684.0 (lanl/friendlyNets), a genome-scale metabolic model of Neobacillus drentensis. It holds 351 reactions and 329 genes.

reaction | equation | compartment | EC | gene rule | PMID
rxn05250_c0: FACOAL160(ISO) | fa6 + ATP + CoA => AMP + fa6coa + PPi | cytosol | 6.2.1.3 | ULT58851.1 or ULT56062.1 or ULT57798.1 or ULT55895.1 or ULT59732.1 or ULT59164.1 or ULT58342.1 or ULT59163.1 | -
rxn13783_c0: DNA replication | => DNA replication | cytosol | - | ULT58585.1 or (ULT58572.1 and ULT57089.1 and ULT59211.1 and (ULT56839.1 or ULT55412.1 or ULT57072.1) and ULT57413.1 and (ULT55943.1 or ULT57779.1) and ULT55917.1 and ULT59891.1 and ULT59990.1 and (ULT55484.1 or ULT57400.1) and ULT59760.1 and ULT55736.1 and ULT57094.1 and ULT55530.1 and ULT57090.1 and ULT58557.1 and ULT57110.1 and ULT57102.1) or ULT55690.1 | -
bio1: biomass | 0.00309563 glycerol teichoic acid (n=45), linked, unsubstituted + 0.0251172 Phosphatidylglycerol dioctadecanoyl + 0.00309563 Stearoyllipoteichoic acid (n=24), linked, glucose substituted + 0.0251172 Stearoylcardiolipin (B. subtilis) + 0.00309563 glycerol teichoic acid (n=45), linked, D-ala substituted + 0.00309563 tcam + 0.00719528 Cl- + 0.00309563 glycerol teichoic acid (n=45), linked, glucose substituted + 0.0116907 dGTP + 0.00719528 S-Adenosyl-L-methionine + 0.409331 Glycine + 0.176189 L-Phenylalanine + RNA transcription + Protein biosynthesis + 0.00719528 Siroheme + 0.161028 L-Proline + 0.00719528 Calomide + 0.00719528 Mn2+ + 0.00719528 Tetrahydrofolate + 0.00719528 FAD + 0.0544956 L-Tryptophan + 0.0151845 TTP + 0.0424026 GTP + 0.11104 L-Tyrosine + 0.186842 L-Threonine + 0.00309563 Stearoyllipoteichoic acid (n=24), linked, unsubstituted + 0.267561 L-Alanine + 0.00719528 Sulfate + 0.0261242 CTP + 0.261005 L-Glutamine + 0.0251172 phosphatidylethanolamine dioctadecanoyl + 41.2914 ATP + 0.00719528 NADP + 0.056954 L-Cysteine + 0.00719528 Fe2+ + 0.00719528 BIOT + 0.193398 L-Arginine + 0.00719528 Heme + 0.00719528 Putrescine + 0.34746 L-Leucine + 0.00719528 UDP-N-acetylglucosamine + 0.00719528 CoA + 0.00719528 ACP + 0.00719528 Spermidine + 0.00309563 Stearoyllipoteichoic acid (n=24), linked, N-acetyl-D-glucosamine + 0.148326 L-Aspartate + 0.00719528 TPP + 0.00719528 Mg + 0.00309563 Bactoprenyl diphosphate + 0.00719528 NAD + DNA replication + 0.261005 L-Glutamate + 0.00309563 Peptidoglycan polymer (n subunits) + 0.0151845 dATP + 0.00719528 FMN + 0.00719528 Ca2+ + 0.00719528 K+ + 0.216753 L-Serine + 0.00719528 GSH + 0.00719528 Zn2+ + 0.00719528 Menaquinone 8 + 0.307716 L-Valine + 0.148326 L-Asparagine + 41.257 H+ + 0.00309563 Stearoyllipoteichoic acid (n=24), linked, D-alanine substituted + 0.0819482 L-Histidine + 0.113498 L-Methionine + 0.0116907 dCTP + 0.00719528 Riboflavin + 0.270429 L-Isoleucine + 0.0282247 UTP + 0.00719528 5-Methyltetrahydrofolate + 0.00719528 fe3 + 0.323695 L-Lysine + 0.00719528 10-Formyltetrahydrofolate + 0.00719528 Ubiquinone-8 + 0.00719528 Co2+ + 0.00719528 Cu2+ + 0.00719528 Pyridoxal phosphate + 0.00719528 2-Demethylmenaquinone 8 => 0.00719528 Dimethylbenzimidazole + Biomass + 0.00719528 Cobinamide + 41.2498 Phosphate + 0.00719528 apo-ACP + 41.257 ADP + 0.0123825 Peptidoglycan polymer (n-1 subunits) + 45.354 H2O + 0.184897 PPi | cytosol | - | - | -
rxn10199_c0: Peptidoglycan subunit synthesis | Peptidoglycan polymer (n-1 subunits) + Undecaprenyl-diphospho-N-acetylmuramoyl--N-acetylglucosamine-L-ala-D-glu-meso-2-6-diaminopimeloyl-D-ala-D-ala <=> Bactoprenyl diphosphate + Peptidoglycan polymer (n subunits) | cytosol | - | ULT59140.1 or ULT56942.1 or ULT55073.1 or ULT58047.1 or ULT55979.1 | -
rxn10195_c0: Teichoic acid (glucose substituted) export | Prenol-45n teichoic acid-glucose substituted + Peptidoglycan polymer (n-1 subunits) => H+ + Undecaprenylphosphate + glycerol teichoic acid (n=45), linked, glucose substituted | cytosol | 3.6.3.40 | - | -
rxn10194_c0: Teichoic acid (unsubstituted) export | Prenol-45n teichoic acid + Peptidoglycan polymer (n-1 subunits) => H+ + Undecaprenylphosphate + glycerol teichoic acid (n=45), linked, unsubstituted | cytosol | 3.6.3.40 | - | -
rxn10196_c0: Teichoic acid (D-alanine substituted) export | Prenol-45n teichoic acid-alanine substituted + Peptidoglycan polymer (n-1 subunits) => H+ + Undecaprenylphosphate + glycerol teichoic acid (n=45), linked, D-ala substituted | cytosol | 3.6.3.40 | - | -
rxn12637_c0: aminopeptidase | gly-asp-L + H2O <=> Glycine + L-Aspartate | cytosol | 3.4.13.18 | ULT57856.1 or ULT54611.1 or ULT55625.1 or ULT56263.1 | -
rxn12846_c0: Gly-Phe aminopeptidase | Gly-Phe + H2O <=> L-Phenylalanine + Glycine | cytosol | 3.4.11.2 | ULT57856.1 or ULT54611.1 or ULT55625.1 or ULT56263.1 | -
rxn12641_c0: aminopeptidase | L-alanylglycine + H2O <=> L-Alanine + Glycine | cytosol | 3.4.13.18 | ULT57856.1 or ULT54611.1 or ULT55625.1 or ULT56263.1 | -
rxn12847_c0: Gly-Try aminopeptidase | Gly-Tyr + H2O <=> L-Tyrosine + Glycine | cytosol | 3.4.11.2 | ULT57856.1 or ULT54611.1 or ULT55625.1 or ULT56263.1 | -
rxn12646_c0: aminopeptidase | Gly-Gln + H2O <=> Glycine + L-Glutamine | cytosol | 3.4.13.18 | ULT57856.1 or ULT54611.1 or ULT55625.1 or ULT56263.1 | -
rxn12844_c0: Gly-Cys aminopeptidase | Gly-Cys + H2O <=> Glycine + L-Cysteine | cytosol | 3.4.11.2 | ULT57856.1 or ULT54611.1 or ULT55625.1 or ULT56263.1 | -
rxn12634_c0: methionyl aminopeptidase | gly-glu-L + H2O <=> L-Glutamate + Glycine | cytosol | - | ULT57856.1 or ULT54611.1 or ULT55625.1 or ULT56263.1 | -
rxn01210_c0: 10-Formyltetrahydrofolate:L-glutamate ligase (ADP-forming) | 10-Formyltetrahydrofolate + ATP + L-Glutamate => 10-Formyl-THF-L-glutamate + ADP + Phosphate + H+ | cytosol | 6.3.2.12, 6.3.2.17 | ULT55843.1 and ULT55843.1 | -
rxn12640_c0: methionyl aminopeptidase | ala-L-glu-L + H2O <=> L-Glutamate + L-Alanine | cytosol | - | ULT57856.1 or ULT54611.1 or ULT55625.1 or ULT56263.1 | -
rxn12644_c0: methionyl aminopeptidase | ala-L-Thr-L + H2O <=> L-Threonine + L-Alanine | cytosol | - | ULT57856.1 or ULT54611.1 or ULT55625.1 or ULT56263.1 | -
rxn12639_c0: aminopeptidase | Ala-Gln + H2O <=> L-Alanine + L-Glutamine | cytosol | 3.4.13.18 | ULT57856.1 or ULT54611.1 or ULT55625.1 or ULT56263.1 | -
rxn12633_c0: aminopeptidase | ala-L-asp-L + H2O <=> L-Alanine + L-Aspartate | cytosol | 3.4.13.18 | ULT57856.1 or ULT54611.1 or ULT55625.1 or ULT56263.1 | -
rxn12642_c0: aminopeptidase | Ala-His + H2O <=> L-Alanine + L-Histidine | cytosol | 3.4.13.18 | ULT57856.1 or ULT54611.1 or ULT55625.1 or ULT56263.1 | -
rxn12636_c0: methionyl aminopeptidase | met-L-ala-L + H2O + H+ <=> L-Alanine + L-Methionine | cytosol | - | ULT57856.1 or ULT54611.1 or ULT55625.1 or ULT56263.1 | -
rxn07439_c0: L-methionine:thioredoxin-disulfide S-oxidoreductase [L-methionine (R)-S-oxide-forming] | H2O + L-Methionine + trdox <=> L-Methionine (R)-S-oxide + trdrd | cytosol | 1.8.4.14 | ULT59918.1 | -
rxn05733_c0: O3-acetyl-L-serine:thiosulfate 2-amino-2-carboxyethyltransferase (reducing, L-cysteine-forming) | H2S2O3 + trdrd + O-Acetyl-L-serine => Acetate + Sulfite + trdox + H+ + L-Cysteine | cytosol | 2.5.1.47, 2.5.1.49 | ULT57147.1 or ULT56003.1 | -
rxn01816_c0: O-Succinyl-L-homoserine succinate-lyase (adding cysteine) | Succinate + H+ + Cystathionine <=> L-Cysteine + O-Succinyl-L-homoserine | cytosol | 2.5.1.48 | ULT56217.1 | -
rxn07438_c0: peptide-methionine:thioredoxin-disulfide S-oxidoreductase | Peptide-L-methionine + H2O + trdox <=> Peptide-L-methionine (R)-S-oxide + trdrd | cytosol | 1.8.4.12 | ULT55318.1 | -
rxn05256_c0: AMP,sulfite:thioredoxin-disulfide oxidoreductase(adenosine-5'-phosphosulfate-forming) | APS + trdrd => AMP + H+ + Sulfite + trdox | cytosol | 1.8.4.10 | ULT59220.1 or ULT59674.1 | -
rxn09296_c0: hydrogen peroxide reductase (thioredoxin) | H2O2 + trdrd => 2 H2O + trdox | cytosol | 1.11.1.- | ULT57956.1 | -
rxn12635_c0: aminopeptidase | Gly-Met + H2O <=> Glycine + L-Methionine | cytosol | 3.4.13.18 | ULT57856.1 or ULT54611.1 or ULT55625.1 or ULT56263.1 | -
rxn12845_c0: Gly-Leu aminopeptidase | Gly-Leu + H2O <=> Glycine + L-Leucine | cytosol | 3.4.11.2 | ULT57856.1 or ULT54611.1 or ULT55625.1 or ULT56263.1 | -
rxn12645_c0: methionyl aminopeptidase | gly-asn-L + H2O <=> Glycine + L-Asparagine | cytosol | - | ULT57856.1 or ULT54611.1 or ULT55625.1 or ULT56263.1 | -
rxn02898_c0: O-Succinylbenzoyl-CoA 1,4-dihydroxy-2-naphthoate-lyase | Succinylbenzoyl-CoA => CoA + 1-4-Dihydroxy-2-naphthoate | cytosol | 4.1.3.36 | ULT56046.1 | -
rxn08807_c0: Lysophospholipase L1 (2-acylglycerophosphoethanolamine, n-C16:1) (periplasm) | 1-Acyl-sn-glycero-3-phosphoethanolamine hexadec-9-enoyl + H2O <=> Glycerophosphoethanolamine + hexadecenoate + H+ | cytosol | 3.1.1.5 | ULT56024.1 | -
rxn08838_c0: Lysophospholipase L2 (2-acylglycerophosphoethanolamine, n-C12:0) | 2-Acyl-sn-glycero-3-phosphoethanolamine dodecanoyl + H2O <=> H+ + Glycerophosphoethanolamine + ddca | cytosol | 3.1.1.5 | ULT56024.1 | -
rxn08809_c0: Lysophospholipase L1 (2-acylglycerophosphoethanolamine, n-C18:1) (periplasm) | L-2-Lysophosphatidylethanolamine + H2O <=> H+ + Glycerophosphoethanolamine + octadecenoate | cytosol | 3.1.1.5 | ULT56024.1 | -
rxn08841_c0: Lysophospholipase L2 (2-acylglycerophosphoethanolamine, n-C16:0) | 2-Acyl-sn-glycero-3-phosphoethanolamine (n-C16:0) + H2O <=> Palmitate + H+ + Glycerophosphoethanolamine | cytosol | 3.1.1.5 | ULT56024.1 | -
rxn08799_c0: Lysophospholipase L1 (2-acylglycerophosphotidate, n-C16:0) (periplasm) | 1-hexadecanoyl-sn-glycerol 3-phosphate + H2O <=> 2 H+ + Glycerol-3-phosphate + Palmitate | cytosol | 3.1.1.5 | ULT56024.1 | -
rxn10262_c0: isopentadecanoyl-CDPdiacylglycerol:sn-glycerol-3-phosphate 3-phosphatidyltransferase | Glycerol-3-phosphate + CDP-1,2-diisopentadecanoylglycerol <=> Diisopentadecanoylphosphatidylglycerophosphate + CMP | cytosol | 2.7.8.5 | ULT58620.1 | -
rxn08817_c0: Lysophospholipase L2 (2-acylglycerophosphotidate, n-C12:0) | 2-dodecanoyl-sn-glycerol 3-phosphate + H2O <=> ddca + 2 H+ + Glycerol-3-phosphate | cytosol | 3.1.1.5 | ULT56024.1 | -
rxn08796_c0: Lysophospholipase L1 (2-acylglycerophosphotidate, n-C12:0) (periplasm) | 1-dodecanoyl-sn-glycerol 3-phosphate + H2O <=> H+ + Glycerol-3-phosphate + ddca | cytosol | 3.1.1.5 | ULT56024.1 | -
rxn08823_c0: Lysophospholipase L2 (2-acylglycerophosphotidate, n-C18:1) | 2-octadec-11-enoyl-sn-glycerol 3-phosphate + H2O <=> octadecenoate + 2 H+ + Glycerol-3-phosphate | cytosol | 3.1.1.5 | ULT56024.1 | -
rxn08802_c0: Lysophospholipase L1 (2-acylglycerophosphotidate, n-C18:1) (periplasm) | 1-octadec-11-enoyl-sn-glycerol 3-phosphate + H2O <=> 2 H+ + Glycerol-3-phosphate + octadecenoate | cytosol | 3.1.1.5 | ULT56024.1 | -
rxn10263_c0: anteisopentadecanoyl-CDPdiacylglycerol:sn-glycerol-3-phosphate 3-phosphatidyltransferase | Glycerol-3-phosphate + CDP-1,2-dianteisopentadecanoylglycerol <=> Dianteisopentadecanoylphosphatidylglycerophosphate + CMP | cytosol | 2.7.8.5 | ULT58620.1 | -
rxn09111_c0: Phosphatidylglycerol synthase (n-C16:0) | CDP-1,2-dihexadecanoylglycerol + Glycerol-3-phosphate <=> Phosphatidylglycerophosphate dihexadecanoyl + CMP | cytosol | 2.7.8.5 | ULT58620.1 | -
rxn09114_c0: Phosphatidylglycerol synthase (n-C18:1) | CDP-1,2-dioctadec-11-enoylglycerol + Glycerol-3-phosphate <=> Phosphatidylglycerophosphate dioctadec-11-enoyl + CMP | cytosol | 2.7.8.5 | ULT58620.1 | -
rxn08822_c0: Lysophospholipase L2 (2-acylglycerophosphotidate, n-C18:0) | 2-octadecanoyl-sn-glycerol 3-phosphate + H2O <=> ocdca + 2 H+ + Glycerol-3-phosphate | cytosol | 3.1.1.5 | ULT56024.1 | -
rxn08801_c0: Lysophospholipase L1 (2-acylglycerophosphotidate, n-C18:0) (periplasm) | 1-octadecanoyl-sn-glycerol 3-phosphate + H2O <=> H+ + Glycerol-3-phosphate + ocdca | cytosol | 3.1.1.5 | ULT56024.1 | -
rxn10264_c0: isohexadecanoyl-CDPdiacylglycerol:sn-glycerol-3-phosphate 3-phosphatidyltransferase | Glycerol-3-phosphate + CDP-1,2-diisohexadecanoylglycerol <=> Diisohexadecanoylphosphatidylglycerophosphate + CMP | cytosol | 2.7.8.5 | ULT58620.1 | -
rxn08821_c0: Lysophospholipase L2 (2-acylglycerophosphotidate, n-C16:1) | 2-hexadec-9-enoyl-sn-glycerol 3-phosphate + H2O <=> 2 H+ + Glycerol-3-phosphate + hexadecenoate | cytosol | 3.1.1.5 | ULT56024.1 | -
rxn08546_c0: glycerol-3-phosphate acyltransferase (C12:0) | Glycerol-3-phosphate + Dodecanoyl-ACP => ACP + 1-dodecanoyl-sn-glycerol 3-phosphate | cytosol | 2.3.1.15 | ULT58555.1 or ULT59270.1 | -
rxn08017_c0: acyl-[acyl-carrier-protein] synthetase  (n-C16:1) | ATP + ACP + hexadecenoate => Hexadecenoyl-ACP + PPi + AMP + 2 H+ | cytosol | 6.2.1.20 | ULT58555.1 or ULT59270.1 | -
rxn08020_c0: laurate-[acyl-carrier-protein] ligase | ATP + ddca + ACP => PPi + AMP + H+ + Dodecanoyl-ACP | cytosol | 6.2.1.20 | ULT58555.1 or ULT59270.1 | -
rxn08015_c0: acyl-[acyl-carrier-protein] synthetase  (n-C14:1) | ATP + ACP + tetradecenoate => PPi + AMP + 2 H+ + Tetradecenoyl-ACP | cytosol | 6.2.1.20 | ULT58555.1 or ULT59270.1 | -
rxn08548_c0: glycerol-3-phosphate acyltransferase (C14:1) | Tetradecenoyl-ACP + 2 H+ + Glycerol-3-phosphate => ACP + 1-tetradec-7-enoyl-sn-glycerol 3-phosphate | cytosol | 2.3.1.15 | ULT58555.1 or ULT59270.1 | -
rxn08798_c0: Lysophospholipase L1 (2-acylglycerophosphotidate, n-C14:1) (periplasm) | 1-tetradec-7-enoyl-sn-glycerol 3-phosphate + H2O => tetradecenoate + 2 H+ + Glycerol-3-phosphate | cytosol | 3.1.1.5 | ULT56024.1 | -
rxn08557_c0: glycerol-3-phosphate dehydrogenase (menaquinone-8) | Glycerol-3-phosphate + Menaquinone 8 => Glycerone-phosphate + Menaquinol 8 | cytosol | 1.1.99.5 | ULT58403.1 or ULT57254.1 | -
rxn00743_c0: Glycerone phosphate phosphohydrolase (alkaline optimum) | H2O + Glycerone-phosphate => Phosphate + Glycerone | cytosol | 3.1.3.1, 3.1.3.2 | ULT58943.1 or ULT55056.1 | -
rxn08527_c0: fumarate reductase | Fumarate + Menaquinol 8 <=> Succinate + Menaquinone 8 | cytosol | 1.3.99.1 | ULT58653.1 and ULT55886.1 | -
rxn08528_c0: fumarate reductase | Fumarate + 2-Demethylmenaquinol 8 <=> Succinate + 2-Demethylmenaquinone 8 | cytosol | 1.3.99.1 | ULT58653.1 and ULT55886.1 | -
rxn08976_c0: quinone reductase | 2-Demethylmenaquinone 8 + NADH + H+ => NAD + 2-Demethylmenaquinol 8 | cytosol | 1.6.5.2, 1.6.5.3 | ULT59105.1 or ULT56268.1 or ULT58897.1 or ULT56271.1 | -
rxn09315_c0: Trimethylamine N-oxide reductase (demethylmenaquinol 8) | (CH3)3NO + H+ + 2-Demethylmenaquinol 8 <=> (CH3)3N + H2O + 2-Demethylmenaquinone 8 | cytosol | - | ULT55278.1 or ULT55279.1 | -
rxn08356_c0: Dimethyl sulfoxide reductase (Demethylmenaquinol 8) | DMSO + 2-Demethylmenaquinol 8 <=> H2O + Methyl sulfide + 2-Demethylmenaquinone 8 | cytosol | - | ULT55278.1 or ULT55279.1 | -
rxn08354_c0: Dimethyl sulfoxide reductase (Menaquinol 8) | DMSO + Menaquinol 8 <=> Methyl sulfide + H2O + Menaquinone 8 | cytosol | - | ULT55278.1 or ULT55279.1 | -
rxn08971_c0: NADH dehydrogenase (menaquinone-8 & 0 protons) | Menaquinone 8 + NADH + H+ => Menaquinol 8 + NAD | cytosol | 1.6.5.3 | ULT59105.1 or ULT56268.1 or ULT58897.1 or ULT56271.1 | -
rxn08901_c0: Malate dehydrogenase (menaquinone 8 as acceptor) | L-Malate + Menaquinone 8 => Oxaloacetate + Menaquinol 8 | cytosol | 1.1.99.16 | ULT57028.1 | -
rxn08793_c0: L-Lactate dehydrogenase (menaquinone) | L-Lactate + Menaquinone 8 => Pyruvate + Menaquinol 8 | cytosol | 1.1.2.3 | ULT56599.1 or ULT55656.1 | -
rxn00460_c0: UTP:pyruvate 2-O-phosphotransferase | UTP + Pyruvate => UDP + Phosphoenolpyruvate + H+ | cytosol | 2.7.1.40 | ULT55938.1 | -
rxn05938_c0: pyruvate ferredoxin oxidoreductase | Reducedferredoxin + CO2 + Acetyl-CoA + H+ <=> Oxidizedferredoxin + CoA + Pyruvate | cytosol | 1.2.7.1 | ULT54760.1 or ULT58382.1 or ULT54759.1 or ULT58381.1 or ULT54760.1 or ULT58382.1 or ULT54759.1 or ULT58381.1 | -
rxn00411_c0: CTP:pyruvate 2-O-phosphotransferase | Pyruvate + CTP => Phosphoenolpyruvate + H+ + CDP | cytosol | 2.7.1.40 | ULT55938.1 | -
rxn11274_c0: pyruvate carboxylase | H2O + ATP + CO2 + Pyruvate => ADP + Phosphate + Oxaloacetate + 2 H+ | cytosol | - | - | -
rxn09113_c0: Phosphatidylglycerol synthase (n-C18:0) | Glycerol-3-phosphate + CDP-1,2-dioctadecanoylglycerol <=> Phosphatidylglycerophosphate dioctadecanoyl + CMP | cytosol | 2.7.8.5 | ULT58620.1 | -
rxn09106_c0: phosphatidylglycerol phosphate phosphatase (n-C18:0) | H2O + Phosphatidylglycerophosphate dioctadecanoyl => Phosphate + H+ + Phosphatidylglycerol dioctadecanoyl | cytosol | 3.1.3.27 | - | -
rxn10336_c0: stearoyl-cardiolipin synthase | 2 Phosphatidylglycerol dioctadecanoyl => Glycerol + Stearoylcardiolipin (B. subtilis) | cytosol | - | - | -
rxn08820_c0: Lysophospholipase L2 (2-acylglycerophosphotidate, n-C16:0) | 2-hexadecanoyl-sn-glycerol 3-phosphate + H2O <=> 2 H+ + Glycerol-3-phosphate + Palmitate | cytosol | 3.1.1.5 | ULT56024.1 | -
rxn09110_c0: Phosphatidylglycerol synthase (n-C14:1) | Glycerol-3-phosphate + CDP-1,2-ditetradec-7-enoylglycerol <=> Phosphatidylglycerophosphate ditetradec-7-enoyl + CMP | cytosol | 2.7.8.5 | ULT58620.1 | -
rxn08818_c0: Lysophospholipase L2 (2-acylglycerophosphotidate, n-C14:0) | 2-tetradecanoyl-sn-glycerol 3-phosphate + H2O <=> 2 H+ + Glycerol-3-phosphate + Myristic acid | cytosol | 3.1.1.5 | ULT56024.1 | -
rxn08668_c0: Glycerophosphodiester phosphodiesterase (Glycerophosphoserine) | Glycerophosphoserine + H2O <=> L-Serine + H+ + Glycerol-3-phosphate | cytosol | 3.1.4.46 | ULT55591.1 or ULT58368.1 | -
rxn10231_c0: isohexadecanoyl-CDPdiacylglycerol-serine O-phosphatidyltransferase | CDP-1,2-diisohexadecanoylglycerol + L-Serine => Diisohexadecanoylphosphatidylserine + CMP + 2 H+ | cytosol | 2.7.8.8 | ULT59125.1 or ULT56403.1 or ULT55752.1 | -
rxn10237_c0: isohexadecanoyl-phosphatidylserine decarboxylase | 2 H+ + Diisohexadecanoylphosphatidylserine => Diisohexadecanoylphosphatidylethanolamine + CO2 | cytosol | 4.1.1.65 | ULT55751.1 | -
rxn10228_c0: isotetradecanoyl-CDPdiacylglycerol-serine O-phosphatidyltransferase | CDP-1,2-diisotetradecanoylglycerol + L-Serine => Diisotetradecanoylphosphatidylserine + CMP + 2 H+ | cytosol | 2.7.8.8 | ULT59125.1 or ULT56403.1 or ULT55752.1 | -
rxn10234_c0: isotetradecanoyl-phosphatidylserine decarboxylase | 2 H+ + Diisotetradecanoylphosphatidylserine => Diisotetradecanoylphosphatidylethanolamine + CO2 | cytosol | 4.1.1.65 | ULT55751.1 | -
rxn00953_c0: L-Serine hydro-lyase (adding homocysteine) | L-Serine + Homocysteine <=> Cystathionine + H2O | cytosol | 4.2.1.22 | ULT55761.1 | -
rxn00950_c0: Cystathionine L-homocysteine-lyase (deaminating) | H2O + Cystathionine => NH3 + Pyruvate + Homocysteine | cytosol | 4.4.1.8 | ULT56218.1 or ULT56233.1 or ULT54772.1 | -
rxn09206_c0: Phosphatidylserine syntase (n-C14:0) | CDP-1,2-ditetradecanoylglycerol + L-Serine => phosphatidylserine ditetradecanoyl + CMP + 2 H+ | cytosol | 2.7.8.8 | ULT59125.1 or ULT56403.1 or ULT55752.1 | -
rxn09198_c0: Phosphatidylserine decarboxylase (n-C14:0) | 2 H+ + phosphatidylserine ditetradecanoyl => phosphatidylethanolamine ditetradecanoyl + CO2 | cytosol | 4.1.1.65 | ULT55751.1 | -
rxn09209_c0: Phosphatidylserine syntase (n-C16:1) | CDP-1,2-dihexadec-9-enoylglycerol + L-Serine => phosphatidylserine dihexadec-9-enoyl + CMP + 2 H+ | cytosol | 2.7.8.8 | ULT59125.1 or ULT56403.1 or ULT55752.1 | -
rxn09201_c0: Phosphatidylserine decarboxylase (n-C16:1) | 2 H+ + phosphatidylserine dihexadec-9-enoyl => phosphatidylethanolamine dihexadec-9enoyl + CO2 | cytosol | 4.1.1.65 | ULT55751.1 | -
rxn10230_c0: anteisopentadecanoyl-CDPdiacylglycerol-serine O-phosphatidyltransferase | CDP-1,2-dianteisopentadecanoylglycerol + L-Serine => Dianteisopentadecanoylphosphatidylserine + CMP + 2 H+ | cytosol | 2.7.8.8 | ULT59125.1 or ULT56403.1 or ULT55752.1 | -
rxn10236_c0: anteisopentadecanoyl-phosphatidylserine decarboxylase | 2 H+ + Dianteisopentadecanoylphosphatidylserine => Dianteisopentadecanoylphosphatidylethanolamine + CO2 | cytosol | 4.1.1.65 | ULT55751.1 | -
rxn10227_c0: anteisoheptadecanoyl-CDPdiacylglycerol-serine O-phosphatidyltransferase | CDP-1,2-dianteisoheptadecanoylglycerol + L-Serine => Dianteisoheptadecanoylphosphatidylserine + CMP + 2 H+ | cytosol | 2.7.8.8 | ULT59125.1 or ULT56403.1 or ULT55752.1 | -
rxn10233_c0: anteisoheptadecanoyl-phosphatidylserine decarboxylase | 2 H+ + Dianteisoheptadecanoylphosphatidylserine => Dianteisoheptadecanoylphosphatidylethanolamine + CO2 | cytosol | 4.1.1.65 | ULT55751.1 | -
rxn09210_c0: Phosphatidylserine syntase (n-C18:0) | L-Serine + CDP-1,2-dioctadecanoylglycerol => CMP + 2 H+ + phosphatidylserine dioctadecanoyl | cytosol | 2.7.8.8 | ULT59125.1 or ULT56403.1 or ULT55752.1 | -
rxn09202_c0: Phosphatidylserine decarboxylase (n-C18:0) | phosphatidylserine dioctadecanoyl + 2 H+ => phosphatidylethanolamine dioctadecanoyl + CO2 | cytosol | 4.1.1.65 | ULT55751.1 | -
rxn09205_c0: Phosphatidylserine syntase (n-C12:0) | L-Serine + CDP-1,2-didodecanoylglycerol => CMP + 2 H+ + phosphatidylserine didodecanoyl | cytosol | 2.7.8.8 | ULT59125.1 or ULT56403.1 or ULT55752.1 | -
rxn09197_c0: Phosphatidylserine decarboxylase (n-C12:0) | phosphatidylserine didodecanoyl + 2 H+ => phosphatidylethanolamine didodecanoyl + CO2 | cytosol | 4.1.1.65 | ULT55751.1 | -
rxn10229_c0: isopentadecanoyl-CDPdiacylglycerol-serine O-phosphatidyltransferase | L-Serine + CDP-1,2-diisopentadecanoylglycerol => CMP + 2 H+ + Diisopentadecanoylphosphatidylserine | cytosol | 2.7.8.8 | ULT59125.1 or ULT56403.1 or ULT55752.1 | -
rxn10235_c0: isopentadecanoyl-phosphatidylserine decarboxylase | Diisopentadecanoylphosphatidylserine + 2 H+ => Diisopentadecanoylphosphatidylethanolamine + CO2 | cytosol | 4.1.1.65 | ULT55751.1 | -
rxn10226_c0: isoheptadecanoyl-CDPdiacylglycerol-serine O-phosphatidyltransferase | CDP-1,2-diisoheptadecanoylglycerol + L-Serine => Diisoheptadecanoylphosphatidylserine + CMP + 2 H+ | cytosol | 2.7.8.8 | ULT59125.1 or ULT56403.1 or ULT55752.1 | -
rxn10232_c0: isoheptadecanoyl-phosphatidylserine decarboxylase | 2 H+ + Diisoheptadecanoylphosphatidylserine => Diisoheptadecanoylphosphatidylethanolamine + CO2 | cytosol | 4.1.1.65 | ULT55751.1 | -
rxn09211_c0: Phosphatidylserine syntase (n-C18:1) | L-Serine + CDP-1,2-dioctadec-11-enoylglycerol => phosphatidylserine dioctadec-11-enoyl + CMP + 2 H+ | cytosol | 2.7.8.8 | ULT59125.1 or ULT56403.1 or ULT55752.1 | -
rxn09203_c0: Phosphatidylserine decarboxylase (n-C18:1) | 2 H+ + phosphatidylserine dioctadec-11-enoyl => phosphatidylethanolamine dioctadec-11-enoyl + CO2 | cytosol | 4.1.1.65 | ULT55751.1 | -
rxn09207_c0: Phosphatidylserine syntase (n-C14:1) | L-Serine + CDP-1,2-ditetradec-7-enoylglycerol => CMP + 2 H+ + phosphatidylserine ditetradec-7-enoyl | cytosol | 2.7.8.8 | ULT59125.1 or ULT56403.1 or ULT55752.1 | -
rxn09199_c0: Phosphatidylserine decarboxylase (n-C14:1) | phosphatidylserine ditetradec-7-enoyl + 2 H+ => phosphatidylethanolamine ditetradec-7-enoyl + CO2 | cytosol | 4.1.1.65 | ULT55751.1 | -
rxn09208_c0: Phosphatidylserine syntase (n-C16:0) | L-Serine + CDP-1,2-dihexadecanoylglycerol => CMP + 2 H+ + phosphatidylserine dihexadecanoyl | cytosol | 2.7.8.8 | ULT59125.1 or ULT56403.1 or ULT55752.1 | -
rxn09200_c0: Phosphatidylserine decarboxylase (n-C16:0) | phosphatidylserine dihexadecanoyl + 2 H+ => phosphatidylethanolamine dihexadecanoyl + CO2 | cytosol | 4.1.1.65 | ULT55751.1 | -
rxn10260_c0: anteisoheptadecanoyl-CDPdiacylglycerol:sn-glycerol-3-phosphate 3-phosphatidyltransferase | Glycerol-3-phosphate + CDP-1,2-dianteisoheptadecanoylglycerol <=> Dianteisoheptadecanoylphosphatidylglycerophosphate + CMP | cytosol | 2.7.8.5 | ULT58620.1 | -
rxn09109_c0: Phosphatidylglycerol synthase (n-C14:0) | Glycerol-3-phosphate + CDP-1,2-ditetradecanoylglycerol <=> Phosphatidylglycerophosphate ditetradecanoyl + CMP | cytosol | 2.7.8.5 | ULT58620.1 | -
rxn10259_c0: isoheptadecanoyl-CDPdiacylglycerol:sn-glycerol-3-phosphate 3-phosphatidyltransferase | Glycerol-3-phosphate + CDP-1,2-diisoheptadecanoylglycerol <=> Diisoheptadecanoylphosphatidylglycerophosphate + CMP | cytosol | 2.7.8.5 | ULT58620.1 | -
rxn08549_c0: glycerol-3-phosphate acyltransferase (C16:0) | Palmitoyl-ACP + 2 H+ + Glycerol-3-phosphate => ACP + 1-hexadecanoyl-sn-glycerol 3-phosphate | cytosol | 2.3.1.15 | ULT58555.1 or ULT59270.1 | -
rxn08800_c0: Lysophospholipase L1 (2-acylglycerophosphotidate, n-C16:1) (periplasm) | 1-hexadec-9-enoyl-sn-glycerol 3-phosphate + H2O <=> 2 H+ + Glycerol-3-phosphate + hexadecenoate | cytosol | 3.1.1.5 | ULT56024.1 | -
rxn10261_c0: isotetradecanoyl-CDPdiacylglycerol:sn-glycerol-3-phosphate 3-phosphatidyltransferase | Glycerol-3-phosphate + CDP-1,2-diisotetradecanoylglycerol <=> Diisotetradecanoylphosphatidylglycerophosphate + CMP | cytosol | 2.7.8.5 | ULT58620.1 | -
rxn08797_c0: Lysophospholipase L1 (2-acylglycerophosphotidate, n-C14:0) (periplasm) | H2O + 1-tetradecanoyl-sn-glycerol 3-phosphate <=> H+ + Glycerol-3-phosphate + Myristic acid | cytosol | 3.1.1.5 | ULT56024.1 | -
rxn09108_c0: Phosphatidylglycerol synthase (n-C12:0) | Glycerol-3-phosphate + CDP-1,2-didodecanoylglycerol <=> Phosphatidylglycerophosphate didodecanoyl + CMP | cytosol | 2.7.8.5 | ULT58620.1 | -
rxn09112_c0: Phosphatidylglycerol synthase (n-C16:1) | Glycerol-3-phosphate + CDP-1,2-dihexadec-9-enoylglycerol <=> Phosphatidylglycerophosphate dihexadec-9-enoyl + CMP | cytosol | 2.7.8.5 | ULT58620.1 | -
rxn08839_c0: Lysophospholipase L2 (2-acylglycerophosphoethanolamine, n-C14:0) | 2-Acyl-sn-glycero-3-phosphoethanolamine tetradecanoyl + H2O <=> Myristic acid + H+ + Glycerophosphoethanolamine | cytosol | 3.1.1.5 | ULT56024.1 | -
rxn08844_c0: Lysophospholipase L2 (2-acylglycerophosphoethanolamine, n-C18:1) | 2-Acyl-sn-glycero-3-phosphoethanolamine octadec-11-enoyl + H2O <=> H+ + Glycerophosphoethanolamine + octadecenoate | cytosol | 3.1.1.5 | ULT56024.1 | -
rxn08843_c0: Lysophospholipase L2 (2-acylglycerophosphoethanolamine, n-C18:0) | 2-Acyl-sn-glycero-3-phosphoethanolamine (n-C18:0) + H2O <=> H+ + Glycerophosphoethanolamine + ocdca | cytosol | 3.1.1.5 | ULT56024.1 | -
rxn08804_c0: Lysophospholipase L1 (2-acylglycerophosphoethanolamine, n-C14:0) (periplasm) | 1-Acyl-sn-glycero-3-phosphoethanolamine tetradecanoyl + H2O <=> H+ + Glycerophosphoethanolamine + Myristic acid | cytosol | 3.1.1.5 | ULT56024.1 | -